phosphatidylglycerophosphatase 

Organism: Escherichia coli K-12

Subunits
Phosphatidylglycerophosphatase B (pgpB, UniProt P0A924), EC 3.1.3.27; 3.1.3.81; 3.1.3.4; 3.6.1.27. Involved in catalytic activity. Hydrolyzes phosphatidylglycerophosphate, phosphatidic acid, and lysophosphatidic acid; the pattern of activities varies according to subcellular location.
Phosphatidylglycerophosphatase A (pgpA, UniProt P18200), EC 3.1.3.27. Involved in phosphatidylglycerophosphatase activity. One of the three phospholipid phosphatases, specifically hydrolyzes phosphatidylglycerophosphate.

Reactions catalysed
Water + an L-1-Phosphatidylethanolamine => Phosphate + an L-1-phosphatidyl-glycerol 
PGP(16:0/16:0) + Water => PG(16:0/16:0) + Phosphate
Water + PGP(16:0/16:1(9Z)) => Phosphate + PG(16:0/16:1(9Z))
Water + PGP(16:0/18:1(11Z)) => Phosphate + PG(16:0/18:1(11Z))
PGP(16:1(9Z)/16:0) + Water => PG(16:1(9Z)/16:0) + Phosphate
Water + PGP(16:1(9Z)/16:1(9Z)) => Phosphate + PG(16:1(9Z)/16:1(9Z))
Water + PGP(16:1(9Z)/18:1(11Z)) => Phosphate + PG(16:1(9Z)/18:1(11Z))
PGP(18:1(11Z)/16:0) + Water => PG(18:1(11Z)/16:0) + Phosphate
PGP(18:1(11Z)/16:1(9Z)) + Water => PG(18:1(11Z)/16:1(9Z)) + Phosphate
PGP(18:1(11Z)/18:1(11Z)) + Water => PG(18:1(11Z)/18:1(11Z)) + Phosphate
PGP(18:0/18:0) + Water => Phosphate + PG(18:0/18:0)
PGP(18:2(9Z,12Z)/18:2(9Z,12Z)) + Water => Phosphate + PG(18:2(9Z,12Z)/18:2(9Z,12Z))
PGP(18:1(9Z)/18:1(9Z)) + Water => Phosphate + PG(18:1(9Z)/18:1(9Z))
PGP(14:0/14:0) + Water => Phosphate + PG(14:0(3-OH)/15:0)
PGP(14:0/14:0) + Water => PG(14:0/14:0) + Phosphate
PGP(14:0/14:0) + Water => Phosphate + PG(14:0/16:0)
PGP(16:0/16:0) + Water => PG(15:0/16:1) + Phosphate
Water + PGP(14:0/14:0) => Phosphate + PG(15:0/14:0(3-OH))
PGP(15:0/17:0cycw7) + Water => PG(15:0/17:0cycw7) + Phosphate
Water + PGP(16:1(9Z)/18:1(9Z)) => Phosphate + PG(15:0/i-19:0)
PGP(15:0cycw5/14:0(3-OH)) + Water => PG(15:0cycw5/14:0(3-OH)) + Phosphate
Water + PGP(16:1(9Z)/18:1(11Z)) => Phosphate + PG(17:0/17:0)
PGP(18:1(9Z)/18:1(9Z)) + Water => PG(17:0/19:0) + Phosphate
PGP(16:0/16:0) + Water => PG(16:0/17:0) + Phosphate
PGP(16:0/22:5(7Z,10Z,13Z,16Z,19Z)) + Water => PG(19:0cycw7/i-19:0) + Phosphate
PGP(16:0/14:0) + Water => PG(16:0/14:0) + Phosphate
PGP(16:0/16:0) + Water => PG(10:0/i-19:0) + Phosphate
PGP(16:0/18:1(9Z)) + Water => PG(16:0/18:1(9Z)) + Phosphate
PGP(16:0/16:1(9Z)) + Water => PG(16:0/17:0cycw7) + Phosphate
PGP(16:0/18:1(11Z)) + Water => PG(16:0/19:0cycw8) + Phosphate
PGP(14:1(7Z)/14:1(7Z)) + Water => PG(14:0/16:1(9Z)) + Phosphate
PGP(16:0/18:0) + Water => PG(16:1(9Z)/17:0) + Phosphate
PGP(18:0/18:0) + Water => PG(16:1(9Z)/18:1(9Z)) + Phosphate
PGP(18:0/18:0) + Water => PG(16:1(9Z)/i-19:0) + Phosphate
PGP(18:0/18:0) + Water => PE(16:1(9Z)/18:1(9Z)) + Phosphate
PGP(14:0/14:0) + Water => PG(16:1(9Z)/12:0(3-OH)) + Phosphate
PGP(14:0/14:0) + Water => PG(14:0(3-OH)/14:0) + Phosphate
PGP(18:1(9Z)/16:0) + Water => PG(18:1(9Z)/16:0) + Phosphate
2 PGP(18:1(9Z)/16:1(9Z)) + Water => 2 PG(18:1(9Z)/16:1(9Z)) + Phosphate
PGP(16:1(9Z)/18:1(9Z)) + Water => PG(16:1(9Z)/18:1(9Z)) + Phosphate
PGP(18:1(9Z)/19:0cycw7) + Water => PG(18:1(9Z)/19:0cycw7) + Phosphate
PGP(19:0cycw7/15:0cycw5) + Water => PG(19:0cycw7/15:0cycw5) + Phosphate
PGP(19:0cycw7/16:0) + Water => PG(19:0cycw7/16:0) + Phosphate
PGP(19:0cycw7/16:1(9Z)) + Water => PG(19:0cycw7/16:1(9Z)) + Phosphate
PGP(14:0/17:0cycw7) + Water => PG(14:0/17:0cycw7) + Phosphate
PGP(19:0cycw7/18:1(9Z)) + Water => PG(19:0cycw7/18:1(9Z)) + Phosphate
PGP(14:0/16:0) + Water => PG(14:0/16:0) + Phosphate
PGP(19:0cycw7/14:0) + Water => PG(19:0cycw7/14:0) + Phosphate
2 PGP(10:0(3-OH)/10:0) + Water => 2 PG(10:0(3-OH)/10:0) + Phosphate
2 PGP(10:0(3-OH)/12:0(3-OH)) + Water => 2 PG(10:0(3-OH)/12:0(3-OH)) + Phosphate
2 PGP(10:0(3-OH)/12:0) + Water => 2 PG(10:0(3-OH)/12:0) + Phosphate
2 PGP(10:0(3-OH)/15:0cycw5) + Water => 2 PG(10:0(3-OH)/15:0cycw5) + Phosphate
2 PGP(10:0(3-OH)/16:0) + Water => 2 PG(10:0(3-OH)/16:0) + Phosphate
2 PGP(10:0(3-OH)/16:1(9Z)) + Water => 2 PG(10:0(3-OH)/16:1(9Z)) + Phosphate
2 PGP(10:0(3-OH)/17:0cycw7) + Water => 2 PG(10:0(3-OH)/17:0cycw7) + Phosphate
2 PGP(10:0(3-OH)/19:0cycw7) + Water => 2 PG(10:0(3-OH)/19:0cycw7) + Phosphate
2 PGP(10:0(3-OH)/i-19:0) + Water => 2 PG(10:0(3-OH)/i-19:0) + Phosphate
2 PGP(10:0/10:0(3-OH)) + Water => 2 PG(10:0/10:0(3-OH)) + Phosphate
2 PGP(10:0/12:0(3-OH)) + Water => 2 PG(10:0/12:0(3-OH)) + Phosphate
2 PGP(14:0/14:0) + Water => 2 PG(14:0/14:0) + Phosphate
2 PGP(12:0(3-OH)/10:0(3-OH)) + Water => 2 PG(12:0(3-OH)/10:0(3-OH)) + Phosphate
2 PGP(12:0(3-OH)/10:0) + Water => 2 PG(12:0(3-OH)/10:0) + Phosphate
2 PGP(12:0/12:0) + Water => 2 PG(12:0/12:0) + Phosphate
2 PGP(12:0(3-OH)/14:0(3-OH)) + Water => 2 PG(12:0(3-OH)/14:0(3-OH)) + Phosphate
2 PGP(12:0(3-OH)/14:0) + Water => 2 PG(12:0(3-OH)/14:0) + Phosphate
2 PGP(12:0(3-OH)/15:0) + Water => 2 PG(12:0(3-OH)/15:0) + Phosphate
2 PGP(12:0(3-OH)/15:0cycw5) + Water => 2 PG(12:0(3-OH)/15:0cycw5) + Phosphate
2 PGP(12:0(3-OH)/17:0cycw7) + Water => 2 PG(12:0(3-OH)/17:0cycw7) + Phosphate
2 PGP(12:0(3-OH)/18:1(9Z)) + Water => 2 PG(12:0(3-OH)/18:1(9Z)) + Phosphate
2 PGP(12:0(3-OH)/19:0cycw7) + Water => 2 PG(12:0(3-OH)/19:0cycw7) + Phosphate
2 PGP(12:0(3-OH)/i-19:0) + Water => 2 PG(12:0(3-OH)/i-19:0) + Phosphate
2 PGP(12:0/10:0(3-OH)) + Water => 2 PG(12:0/10:0(3-OH)) + Phosphate
2 PGP(12:0/14:0(3-OH)) + Water => 2 PG(12:0/14:0(3-OH)) + Phosphate
2 PGP(12:0/i-19:0) + Water => 2 PG(12:0/i-19:0) + Phosphate
2 PGP(14:0(3-OH)/12:0(3-OH)) + Water => 2 PG(14:0(3-OH)/12:0(3-OH)) + Phosphate
2 PGP(14:0(3-OH)/12:0) + Water => 2 PG(14:0(3-OH)/12:0) + Phosphate
2 PGP(14:0(3-OH)/16:1(9Z)) + Water => 2 PG(14:0(3-OH)/16:1(9Z)) + Phosphate
2 PGP(14:0(3-OH)/17:0cycw7) + Water => 2 PG(14:0(3-OH)/17:0cycw7) + Phosphate
2 PGP(14:0/12:0(3-OH)) + Water => 2 PG(14:0/12:0(3-OH)) + Phosphate
2 PGP(15:0/10:0(3-OH)) + Water => 2 PG(15:0/10:0(3-OH)) + Phosphate
2 PGP(15:0/12:0(3-OH)) + Water => 2 PG(15:0/12:0(3-OH)) + Phosphate
2 PGP(15:0cycw5/10:0(3-OH)) + Water => 2 PG(15:0cycw5/10:0(3-OH)) + Phosphate
2 PGP(16:0/10:0(3-OH)) + Water => 2 PG(16:0/10:0(3-OH)) + Phosphate
2 PGP(16:0/14:0(3-OH)) + Water => 2 PG(16:0/14:0(3-OH)) + Phosphate
2 PGP(16:1(9Z)/14:0(3-OH)) + Water => 2 PG(16:1(9Z)/14:0(3-OH)) + Phosphate
2 PGP(16:1(9Z)/17:0cycw7) + Water => 2 PG(16:1(9Z)/17:0cycw7) + Phosphate
2 PGP(17:0cycw7/10:0(3-OH)) + Water => 2 PG(17:0cycw7/10:0(3-OH)) + Phosphate
2 PGP(17:0cycw7/12:0(3-OH)) + Water => 2 PG(17:0cycw7/12:0(3-OH)) + Phosphate
2 PGP(17:0cycw7/i-19:0) + Water => 2 PG(17:0cycw7/i-19:0) + Phosphate
2 PGP(10:0/10:0) + Water => 2 PG(10:0/10:0) + Phosphate
2 PGP(18:1(11Z)/19:0) + Water => 2 PG(18:1(11Z)/19:0) + Phosphate
2 PGP(18:1(9Z)/12:0(3-OH)) + Water => 2 PG(18:1(9Z)/12:0(3-OH)) + Phosphate
2 PGP(19:0/16:1(9Z)) + Water => 2 PG(19:0/16:1(9Z)) + Phosphate
2 PGP(19:0/18:1(11Z)) + Water => 2 PG(19:0/18:1(11Z)) + Phosphate
2 PGP(19:0cycw7/10:0(3-OH)) + Water => 2 PG(19:0cycw7/10:0(3-OH)) + Phosphate
2 PGP(19:0cycw7/12:0(3-OH)) + Water => 2 PG(19:0cycw7/12:0(3-OH)) + Phosphate
2 PGP(19:1(9Z)/16:1(9Z)) + Water => 2 PG(19:1(9Z)/16:1(9Z)) + Phosphate
2 PGP(i-19:0/10:0(3-OH)) + Water => 2 PG(i-19:0/10:0(3-OH)) + Phosphate
2 PGP(i-19:0/10:0) + Water => 2 PG(i-19:0/10:0) + Phosphate
2 PGP(i-19:0/12:0(3-OH)) + Water => 2 PG(i-19:0/12:0(3-OH)) + Phosphate
2 PGP(i-19:0/12:0) + Water => 2 PG(i-19:0/12:0) + Phosphate
2 PGP(i-19:0/14:0(3-OH)) + Water => 2 PG(i-19:0/14:0(3-OH)) + Phosphate
2 PGP(i-19:0/14:0) + Water => 2 PG(i-19:0/14:0) + Phosphate
2 PGP(i-19:0/17:0cycw7) + Water => 2 PG(i-19:0/17:0cycw7) + Phosphate
2 PGP(i-19:0/19:0cycw7) + Water => 2 PG(i-19:0/19:0cycw7) + Phosphate
2 PGP(i-19:0/i-19:0) + Water => 2 PG(i-19:0/i-19:0) + Phosphate
2 PGP(16:0/16:0) + Water => 2 PG(16:0/16:0) + Phosphate
2 PGP(16:0/17:0cycw7) + Water => 2 PG(16:0/17:0cycw7) + Phosphate
2 PGP(14:0(3-OH)/14:0) + Water => 2 PG(14:0(3-OH)/14:0) + Phosphate
2 PGP(10:0(3-OH)/10:0(3-OH)) + Water => 2 PG(10:0(3-OH)/10:0(3-OH)) + Phosphate
2 PGP(10:0(3-OH)/14:0) + Water => 2 PG(10:0(3-OH)/14:0) + Phosphate
PS(17:0cycw7/14:0) + Hydrogen Ion => PE(17:0cycw7/14:0) + Carbon dioxide
2 PGP(10:0(3-OH)/14:0(3-OH)) + Water => 2 PG(10:0(3-OH)/14:0(3-OH)) + Phosphate
2 PGP(10:0/14:0(3-OH)) + Water => 2 PG(10:0/14:0(3-OH)) + Phosphate
2 PGP(10:0/i-19:0) + Water => 2 PG(10:0/i-19:0) + Phosphate
2 PGP(14:0(3-OH)/10:0(3-OH)) + Water => 2 PG(14:0(3-OH)/10:0(3-OH)) + Phosphate
2 PGP(14:0(3-OH)/10:0) + Water => 2 PG(14:0(3-OH)/10:0) + Phosphate
2 PGP(14:0(3-OH)/14:0(3-OH)) + Water => 2 PG(14:0(3-OH)/14:0(3-OH)) + Phosphate
2 PGP(14:0/10:0(3-OH)) + Water => 2 PG(14:0/10:0(3-OH)) + Phosphate
2 PGP(14:0/14:0(3-OH)) + Water => 2 PG(14:0/14:0(3-OH)) + Phosphate
2 PGP(14:0(3-OH)/15:0) + Water => 2 PG(14:0(3-OH)/15:0) + Phosphate
2 PGP(14:0/15:0cycw5) + Water => 2 PG(14:0/15:0cycw5) + Phosphate
2 PGP(14:0(3-OH)/15:0cycw5) + Water => 2 Phosphate + PG(14:0(3-OH)/15:0cycw5)
2 PGP(15:0cycw5/14:0) + Water => 2 PG(15:0cycw5/14:0) + Phosphate
2 PGP(14:0(3-OH)/15:0cycw5) + Water => 2 PG(14:0(3-OH)/15:0cycw5) + Phosphate
2 PGP(18:1(9Z)/14:0(3-OH)) + Water => 2 PG(18:1(9Z)/14:0(3-OH)) + Phosphate
2 PGP(18:1(9Z)/14:0) + Water => 2 PG(18:1(9Z)/14:0) + Phosphate
2 PGP(14:0/18:1(9Z)) + Water => 2 PG(14:0/18:1(9Z)) + Phosphate
2 PGP(14:0(3-OH)/18:1(9Z)) + Water => 2 PG(14:0(3-OH)/18:1(9Z)) + Phosphate
2 PGP(14:0(3-OH)/i-19:0) + Water => 2 PG(14:0(3-OH)/i-19:0) + Phosphate
2 PGP(14:0/16:1(9Z)) + Water => 2 PG(14:0/16:1(9Z)) + Phosphate
2 PGP(14:0/18:1(11Z)) + Water => 2 PG(14:0/18:1(11Z)) + Phosphate
2 PGP(14:0/i-19:0) + Water => 2 PG(14:0/i-19:0) + Phosphate
2 PGP(15:0/i-19:0) + Water => 2 PG(15:0/i-19:0) + Phosphate
2 PGP(15:0cycw5/i-19:0) + Water => 2 PG(15:0cycw5/i-19:0) + Phosphate
2 PGP(16:0/19:0cycw8) + Water => 2 PG(16:0/19:0cycw8) + Phosphate
2 PGP(16:0/i-19:0) + Water => 2 PG(16:0/i-19:0) + Phosphate
2 PGP(16:1(9Z)/12:0(3-OH)) + Water => 2 PG(16:1(9Z)/12:0(3-OH)) + Phosphate
2 PGP(16:1(9Z)/14:0) + Water => 2 PG(16:1(9Z)/14:0) + Phosphate
2 PGP(16:1(9Z)/17:0) + Water => 2 PG(16:1(9Z)/17:0) + Phosphate
2 PGP(16:1(9Z)/19:0) + Water => 2 PG(16:1(9Z)/19:0) + Phosphate
2 PGP(16:1(9Z)/i-19:0) + Water => 2 PG(16:1(9Z)/i-19:0) + Phosphate
2 PGP(17:0/16:1(9Z)) + Water => 2 PG(17:0/16:1(9Z)) + Phosphate
2 PGP(17:0/17:0) + Water => 2 PG(17:0/17:0) + Phosphate
2 PGP(17:0/18:1(11Z)) + Water => 2 PG(17:0/18:1(11Z)) + Phosphate
2 PGP(17:0/19:0) + Water => 2 PG(17:0/19:0) + Phosphate
2 PGP(17:0cycw7/14:0(3-OH)) + Water => 2 PG(17:0cycw7/14:0(3-OH)) + Phosphate
2 PGP(18:1(11Z)/17:0) + Water => 2 PG(18:1(11Z)/17:0) + Phosphate
2 PGP(18:1(9Z)/i-19:0) + Water => 2 PG(18:1(9Z)/i-19:0) + Phosphate
2 PGP(19:0/19:0) + Water => 2 PG(19:0/19:0) + Phosphate
2 PGP(19:0cycw7/14:0(3-OH)) + Water => 2 PG(19:0cycw7/14:0(3-OH)) + Phosphate
2 PGP(19:0cycw7/i-19:0) + Water => 2 PG(19:0cycw7/i-19:0) + Phosphate
2 PGP(i-19:0/15:0) + Water => 2 PG(i-19:0/15:0) + Phosphate
2 PGP(i-19:0/15:0cycw5) + Water => 2 PG(i-19:0/15:0cycw5) + Phosphate
2 PGP(i-19:0/16:1(9Z)) + Water => 2 PG(i-19:0/16:1(9Z)) + Phosphate
2 PGP(i-19:0/18:1(9Z)) + Water => 2 PG(i-19:0/18:1(9Z)) + Phosphate
2 PGP(10:0(3-OH)/18:1(9Z)) + Water => 2 PG(10:0(3-OH)/18:1(9Z)) + Phosphate
2 PGP(12:0(3-OH)/12:0(3-OH)) + Water => 2 PG(12:0(3-OH)/12:0(3-OH)) + Phosphate
2 PGP(12:0(3-OH)/12:0) + Water => 2 PG(12:0(3-OH)/12:0) + Phosphate
2 PGP(12:0/12:0(3-OH)) + Water => 2 PG(12:0/12:0(3-OH)) + Phosphate
2 PGP(12:0(3-OH)/16:0) + Water => 2 PG(12:0(3-OH)/16:0) + Phosphate
2 PGP(16:0/12:0(3-OH)) + Water => 2 PG(16:0/12:0(3-OH)) + Phosphate
2 PGP(12:0(3-OH)/16:1(9Z)) + Water => 2 PG(12:0(3-OH)/16:1(9Z)) + Phosphate
2 PGP(16:1(9Z)/12:0) + Water => 2 PG(16:1(9Z)/12:0) + Phosphate
2 PGP(14:0/17:0) + Water => 2 PG(14:0/17:0) + Phosphate
2 PGP(17:0/14:0) + Water => 2 PG(17:0/14:0) + Phosphate
2 PGP(14:0/19:0) + Water => 2 PG(14:0/19:0) + Phosphate
2 PGP(19:0/14:0) + Water => 2 PG(19:0/14:0) + Phosphate
2 PGP(14:0/19:0cycw7) + Water => 2 PG(14:0/19:0cycw7) + Phosphate
2 PGP(15:0cycw5/12:0(3-OH)) + Water => 2 PG(15:0cycw5/12:0(3-OH)) + Phosphate
2 PGP(15:0cycw5/15:0cycw5) + Water => 2 PG(15:0cycw5/15:0cycw5) + Phosphate
2 PGP(15:0cycw5/16:0) + Water => 2 PG(15:0cycw5/16:0) + Phosphate
2 PGP(16:0/15:0) + Water => 2 PG(16:0/15:0) + Phosphate
2 PGP(15:0cycw5/17:0cycw7) + Water => 2 PG(15:0cycw5/17:0cycw7) + Phosphate
2 PGP(15:0cycw5/19:0cycw7) + Water => 2 PG(15:0cycw5/19:0cycw7) + Phosphate
2 PGP(16:0/17:0) + Water => 2 PG(16:0/17:0) + Phosphate
2 PGP(17:0/16:0) + Water => 2 PG(17:0/16:0) + Phosphate
2 PGP(16:1(9Z)/10:0(3-OH)) + Water => 2 PG(16:1(9Z)/10:0(3-OH)) + Phosphate
2 PGP(16:1(9Z)/15:0) + Water => 2 PG(16:1(9Z)/15:0) + Phosphate
2 PGP(16:1(9Z)/19:0cycw7) + Water => 2 PG(16:1(9Z)/19:0cycw7) + Phosphate
2 PGP(17:0cycw7/14:0) + Water => 2 PG(17:0cycw7/14:0) + Phosphate
2 PGP(17:0cycw7/16:0) + Water => 2 PG(17:0cycw7/16:0) + Phosphate
2 PGP(17:0cycw7/16:1(9Z)) + Water => 2 PG(17:0cycw7/16:1(9Z)) + Phosphate
2 PGP(17:0cycw7/17:0cycw7) + Water => 2 PG(17:0cycw7/17:0cycw7) + Phosphate
2 PGP(17:0cycw7/18:1(9Z)) + Water => 2 PG(17:0cycw7/18:1(9Z)) + Phosphate
2 PGP(18:1(9Z)/17:0cycw7) + Water => 2 PG(18:1(9Z)/17:0cycw7) + Phosphate
2 PGP(17:0cycw7/19:0cycw7) + Water => 2 PG(17:0cycw7/19:0cycw7) + Phosphate
2 PGP(19:0cycw7/17:0cycw7) + Water => 2 PG(19:0cycw7/17:0cycw7) + Phosphate
2 PGP(18:0/12:0) + Water => 2 PG(18:0/12:0) + Phosphate
2 PGP(18:0/18:1(9Z)) + Water => 2 PG(18:0/18:1(9Z)) + Phosphate
2 PGP(18:1(11Z)/14:0) + Water => 2 PG(18:1(11Z)/14:0) + Phosphate
2 PGP(18:1(9Z)/10:0(3-OH)) + Water => 2 PG(18:1(9Z)/10:0(3-OH)) + Phosphate
2 PGP(18:1(9Z)/12:0) + Water => 2 PG(18:1(9Z)/12:0) + Phosphate
2 PGP(18:1(9Z)/15:0) + Water => 2 PG(18:1(9Z)/15:0) + Phosphate
2 PGP(18:1(9Z)/15:0cycw5) + Water => 2 PG(18:1(9Z)/15:0cycw5) + Phosphate
2 PGP(19:0/16:0) + Water => 2 PG(19:0/16:0) + Phosphate
2 PGP(19:0/17:0) + Water => 2 PG(19:0/17:0) + Phosphate
2 PGP(19:0cycw7/19:0cycw7) + Water => 2 PG(19:0cycw7/19:0cycw7) + Phosphate
2 PGP(10:0(3-OH)/15:0) + Water => 2 PG(10:0(3-OH)/15:0) + Phosphate
2 PGP(14:0(3-OH)/16:0) + Water => 2 PG(14:0(3-OH)/16:0) + Phosphate
2 PGP(14:0(3-OH)/19:0cycw7) + Water => 2 PG(14:0(3-OH)/19:0cycw7) + Phosphate
2 PGP(16:0/19:0) + Water => 2 PG(16:0/19:0) + Phosphate
2 PGP(16:0/19:1(9Z)) + Water => 2 PG(16:0/19:1(9Z)) + Phosphate
2 PGP(18:1(11Z)/18:1(11Z)) + Water => 2 PG(18:1(11Z)/18:1(11Z)) + Phosphate
2 PGP(18:1(11Z)/18:1(11Z)) + Water => 2 PG(18:1(11Z)/18:1(9Z)) + Phosphate
2 PGP(19:1(9Z)/16:0) + Water => 2 PG(19:1(9Z)/16:0) + Phosphate
2 PGP(18:1(11Z)/18:1(11Z)) + Water => 2 PG(18:1(9Z)/18:1(11Z)) + Phosphate
2 PGP(18:1(9Z)/18:1(9Z)) + Water => 2 PG(18:1(9Z)/18:1(9Z)) + Phosphate
an L-1-phosphatidylglycerol-phosphate  + Water => Phosphate + an L-1-phosphatidyl-glycerol 
PGP(14:0/18:1(9Z)) + Water => PG(14:0/18:1(9Z)) + Phosphate
PGP(16:1(9Z)/14:0) + Water => PG(16:1(9Z)/14:0) + Phosphate
PGP(18:1(9Z)/14:0) + Water => PG(18:1(9Z)/14:0) + Phosphate
PGP(14:0/16:1(9Z)) + Water => PG(14:0/16:1(9Z)) + Phosphate
PGP(18:1(9Z)/16:1(9Z)) + Water => PG(18:1(9Z)/16:1(9Z)) + Phosphate
PGP(12:0/12:0) + Water => PG(12:0/12:0) + Phosphate
PGP(10:0/10:0) + Water => PG(10:0/10:0) + Phosphate
PGP(19:0/19:0) + Water => PG(19:0/19:0) + Phosphate
PGP(16:1(9Z)/19:0) + Water => PG(16:1(9Z)/19:0) + Phosphate
PGP(18:1(11Z)/19:0) + Water => PG(18:1(11Z)/19:0) + Phosphate
PGP(19:0/16:1(9Z)) + Water => PG(19:0/16:1(9Z)) + Phosphate
PGP(19:0/18:1(11Z)) + Water => PG(19:0/18:1(11Z)) + Phosphate
PGP(19:1(9Z)/16:1(9Z)) + Water => PG(19:1(9Z)/16:1(9Z)) + Phosphate
PGP(14:0/19:0cycw7) + Water => PG(14:0/19:0cycw7) + Phosphate
PGP(15:0cycw5/16:1(9Z)) + Water => PG(15:0cycw5/16:1(9Z)) + Phosphate
PGP(15:0cycw5/17:0cycw7) + Water => PG(15:0cycw5/17:0cycw7) + Phosphate
PGP(15:0cycw5/18:1(9Z)) + Water => PG(15:0cycw5/18:1(9Z)) + Phosphate
PGP(15:0cycw5/19:0cycw7) + Water => PG(15:0cycw5/19:0cycw7) + Phosphate
PGP(16:0/17:0cycw7) + Water => PG(16:0/17:0cycw7) + Phosphate
PGP(19:0cycw7/17:0cycw7) + Water => PG(19:0cycw7/17:0cycw7) + Phosphate
PGP(16:1(9Z)/15:0cycw5) + Water => PG(16:1(9Z)/15:0cycw5) + Phosphate
PGP(17:0cycw7/18:1(9Z)) + Water => PG(17:0cycw7/18:1(9Z)) + Phosphate
PGP(17:0cycw7/19:0cycw7) + Water => PG(17:0cycw7/19:0cycw7) + Phosphate
PGP(18:1(9Z)/15:0cycw5) + Water => PG(18:1(9Z)/15:0cycw5) + Phosphate
PGP(16:1(9Z)/17:0cycw7) + Water => PG(16:1(9Z)/17:0cycw7) + Phosphate
PGP(16:1(9Z)/19:0cycw7) + Water => PG(16:1(9Z)/19:0cycw7) + Phosphate
PGP(18:1(9Z)/17:0cycw7) + Water => PG(18:1(9Z)/17:0cycw7) + Phosphate
PGP(17:0cycw7/15:0cycw5) + Water => PG(17:0cycw7/15:0cycw5) + Phosphate
PGP(17:0cycw7/16:0) + Water => PG(17:0cycw7/16:0) + Phosphate
PGP(17:0cycw7/16:1(9Z)) + Water => PG(17:0cycw7/16:1(9Z)) + Phosphate
PGP(17:0cycw7/17:0cycw7) + Water => PG(17:0cycw7/17:0cycw7) + Phosphate
PGP(16:0/12:0(3-OH)) + Water => PG(16:0/12:0(3-OH)) + Phosphate
PGP(16:0/15:0) + Water => PG(16:0/15:0) + Phosphate
PGP(10:0/12:0) + Water => PG(10:0/12:0) + Phosphate
PGP(10:0/14:0) + Water => PG(10:0/14:0) + Phosphate
PGP(16:0/18:0) + Water => PG(16:0/18:0) + Phosphate
PGP(10:0/15:0) + Water => PG(10:0/15:0) + Phosphate
PGP(10:0/16:0) + Water => PG(10:0/16:0) + Phosphate
PGP(16:0/i-19:0) + Water => PG(16:0/i-19:0) + Phosphate
PGP(10:0/16:1(9Z)) + Water => PG(10:0/16:1(9Z)) + Phosphate
PGP(16:1(9Z)/10:0(3-OH)) + Water => PG(16:1(9Z)/10:0(3-OH)) + Phosphate
PGP(10:0/18:0) + Water => PG(10:0/18:0) + Phosphate
PGP(16:1(9Z)/12:0(3-OH)) + Water => PG(16:1(9Z)/12:0(3-OH)) + Phosphate
PGP(10:0/18:1(9Z)) + Water => PG(10:0/18:1(9Z)) + Phosphate
PGP(16:1(9Z)/15:0) + Water => PG(16:1(9Z)/15:0) + Phosphate
PGP(16:1(9Z)/18:0) + Water => PG(16:1(9Z)/18:0) + Phosphate
PGP(16:1(9Z)/i-19:0) + Water => PG(16:1(9Z)/i-19:0) + Phosphate
PGP(18:0/10:0) + Water => PG(18:0/10:0) + Phosphate
PGP(18:0/12:0) + Water => PG(18:0/12:0) + Phosphate
PGP(10:0/19:1(9Z)) + Water => PG(10:0/19:1(9Z)) + Phosphate
PGP(12:0/10:0) + Water => PG(12:0/10:0) + Phosphate
PGP(18:0/14:0) + Water => PG(18:0/14:0) + Phosphate
PGP(18:0/15:0) + Water => PG(18:0/15:0) + Phosphate
PGP(18:0/16:0) + Water => PG(18:0/16:0) + Phosphate
PGP(12:0/14:0) + Water => PG(12:0/14:0) + Phosphate
PGP(12:0/15:0) + Water => PG(12:0/15:0) + Phosphate
PGP(18:0/16:1(9Z)) + Water => PG(18:0/16:1(9Z)) + Phosphate
PGP(12:0/16:0) + Water => PG(12:0/16:0) + Phosphate
PGP(12:0/16:1(9Z)) + Water => PG(12:0/16:1(9Z)) + Phosphate
PGP(18:0/18:1(9Z)) + Water => PG(18:0/18:1(9Z)) + Phosphate
PGP(12:0/18:0) + Water => PG(12:0/18:0) + Phosphate
PGP(18:0/19:1(9Z)) + Water => PG(18:0/19:1(9Z)) + Phosphate
PGP(12:0/18:1(9Z)) + Water => PG(12:0/18:1(9Z)) + Phosphate
PGP(12:0/19:1(9Z)) + Water => PG(12:0/19:1(9Z)) + Phosphate
PGP(18:1(9Z)/10:0(3-OH)) + Water => PG(18:1(9Z)/10:0(3-OH)) + Phosphate
PGP(18:1(9Z)/15:0) + Water => PG(18:1(9Z)/15:0) + Phosphate
PGP(18:1(9Z)/19:1(9Z)) + Water => PG(18:1(9Z)/19:1(9Z)) + Phosphate
PGP(19:1(9Z)/14:0) + Water => PG(19:1(9Z)/14:0) + Phosphate
PGP(19:1(9Z)/16:0) + Water => PG(19:1(9Z)/16:0) + Phosphate
PGP(19:1(9Z)/18:0) + Water => PG(19:1(9Z)/18:0) + Phosphate
PGP(19:1(9Z)/19:1(9Z)) + Water => PG(19:1(9Z)/19:1(9Z)) + Phosphate
PGP(14:0/10:0) + Water => PG(14:0/10:0) + Phosphate
PGP(14:0/12:0) + Water => PG(14:0/12:0) + Phosphate
PGP(14:0/15:0) + Water => PG(14:0/15:0) + Phosphate
PGP(14:0/18:0) + Water => PG(14:0/18:0) + Phosphate
PGP(14:0/19:1(9Z)) + Water => PG(14:0/19:1(9Z)) + Phosphate
PGP(15:0/10:0) + Water => PG(15:0/10:0) + Phosphate
PGP(15:0/12:0) + Water => PG(15:0/12:0) + Phosphate
PGP(15:0/14:0) + Water => PG(15:0/14:0) + Phosphate
PGP(15:0/15:0) + Water => PG(15:0/15:0) + Phosphate
PGP(15:0/16:0) + Water => PG(15:0/16:0) + Phosphate
PGP(15:0/16:1(9Z)) + Water => PG(15:0/16:1(9Z)) + Phosphate
PGP(15:0/18:0) + Water => PG(15:0/18:0) + Phosphate
PGP(15:0/18:1(9Z)) + Water => PG(15:0/18:1(9Z)) + Phosphate
PGP(15:0/19:1(9Z)) + Water => PG(15:0/19:1(9Z)) + Phosphate
PGP(16:0/10:0) + Water => PG(16:0/10:0) + Phosphate
PGP(10:0(3-OH)/10:0) + Water => PG(10:0(3-OH)/10:0) + Phosphate
PGP(10:0(3-OH)/12:0(3-OH)) + Water => PG(10:0(3-OH)/12:0(3-OH)) + Phosphate
PGP(10:0(3-OH)/12:0) + Water => PG(10:0(3-OH)/12:0) + Phosphate
PGP(10:0(3-OH)/15:0cycw5) + Water => PG(10:0(3-OH)/15:0cycw5) + Phosphate
PGP(10:0(3-OH)/16:1(9Z)) + Water => PG(10:0(3-OH)/16:1(9Z)) + Phosphate
PGP(10:0(3-OH)/16:0) + Water => PG(10:0(3-OH)/16:0) + Phosphate
PGP(10:0(3-OH)/17:0cycw7) + Water => PG(10:0(3-OH)/17:0cycw7) + Phosphate
PGP(10:0(3-OH)/19:0cycw7) + Water => PG(10:0(3-OH)/19:0cycw7) + Phosphate
PGP(10:0(3-OH)/i-19:0) + Water => PG(10:0(3-OH)/i-19:0) + Phosphate
PGP(10:0/10:0(3-OH)) + Water => PG(10:0/10:0(3-OH)) + Phosphate
PGP(10:0/12:0(3-OH)) + Water => PG(10:0/12:0(3-OH)) + Phosphate
PGP(12:0(3-OH)/10:0(3-OH)) + Water => PG(12:0(3-OH)/10:0(3-OH)) + Phosphate
PGP(12:0(3-OH)/10:0) + Water => PG(12:0(3-OH)/10:0) + Phosphate
PGP(12:0(3-OH)/14:0(3-OH)) + Water => PG(12:0(3-OH)/14:0(3-OH)) + Phosphate
PGP(12:0(3-OH)/14:0) + Water => PG(12:0(3-OH)/14:0) + Phosphate
PGP(12:0(3-OH)/15:0) + Water => PG(12:0(3-OH)/15:0) + Phosphate
PGP(12:0(3-OH)/15:0cycw5) + Water => PG(12:0(3-OH)/15:0cycw5) + Phosphate
PGP(12:0(3-OH)/17:0cycw7) + Water => PG(12:0(3-OH)/17:0cycw7) + Phosphate
PGP(12:0(3-OH)/18:1(9Z)) + Water => PG(12:0(3-OH)/18:1(9Z)) + Phosphate
PGP(12:0(3-OH)/19:0cycw7) + Water => PG(12:0(3-OH)/19:0cycw7) + Phosphate
PGP(12:0(3-OH)/i-19:0) + Water => PG(12:0(3-OH)/i-19:0) + Phosphate
PGP(12:0/10:0(3-OH)) + Water => PG(12:0/10:0(3-OH)) + Phosphate
PGP(12:0/14:0(3-OH)) + Water => PG(12:0/14:0(3-OH)) + Phosphate
PGP(12:0/i-19:0) + Water => PG(12:0/i-19:0) + Phosphate
PGP(14:0(3-OH)/12:0(3-OH)) + Water => PG(14:0(3-OH)/12:0(3-OH)) + Phosphate
PGP(14:0(3-OH)/12:0) + Water => PG(14:0(3-OH)/12:0) + Phosphate
PGP(14:0(3-OH)/16:1(9Z)) + Water => PG(14:0(3-OH)/16:1(9Z)) + Phosphate
PGP(14:0(3-OH)/17:0cycw7) + Water => PG(14:0(3-OH)/17:0cycw7) + Phosphate
PGP(14:0/12:0(3-OH)) + Water => PG(14:0/12:0(3-OH)) + Phosphate
PGP(15:0/10:0(3-OH)) + Water => PG(15:0/10:0(3-OH)) + Phosphate
PGP(15:0/12:0(3-OH)) + Water => PG(15:0/12:0(3-OH)) + Phosphate
PGP(15:0cycw5/10:0(3-OH)) + Water => PG(15:0cycw5/10:0(3-OH)) + Phosphate
PGP(16:0/10:0(3-OH)) + Water => PG(16:0/10:0(3-OH)) + Phosphate
PGP(16:0/14:0(3-OH)) + Water => PG(16:0/14:0(3-OH)) + Phosphate
PGP(16:1(9Z)/14:0(3-OH)) + Water => PG(16:1(9Z)/14:0(3-OH)) + Phosphate
PGP(17:0cycw7/10:0(3-OH)) + Water => PG(17:0cycw7/10:0(3-OH)) + Phosphate
PGP(17:0cycw7/12:0(3-OH)) + Water => PG(17:0cycw7/12:0(3-OH)) + Phosphate
PGP(17:0cycw7/i-19:0) + Water => PG(17:0cycw7/i-19:0) + Phosphate
PGP(18:1(9Z)/12:0(3-OH)) + Water => PG(18:1(9Z)/12:0(3-OH)) + Phosphate
PGP(19:0cycw7/10:0(3-OH)) + Water => PG(19:0cycw7/10:0(3-OH)) + Phosphate
PGP(19:0cycw7/12:0(3-OH)) + Water => PG(19:0cycw7/12:0(3-OH)) + Phosphate
PGP(i-19:0/10:0(3-OH)) + Water => PG(i-19:0/10:0(3-OH)) + Phosphate
PGP(i-19:0/10:0) + Water => PG(i-19:0/10:0) + Phosphate
PGP(i-19:0/12:0(3-OH)) + Water => PG(i-19:0/12:0(3-OH)) + Phosphate
PGP(i-19:0/12:0) + Water => PG(i-19:0/12:0) + Phosphate
PGP(i-19:0/14:0(3-OH)) + Water => PG(i-19:0/14:0(3-OH)) + Phosphate
PGP(i-19:0/14:0) + Water => PG(i-19:0/14:0) + Phosphate
PGP(i-19:0/i-19:0) + Water => PG(i-19:0/i-19:0) + Phosphate
PGP(15:0cycw5/15:0cycw5) + Water => PG(15:0cycw5/15:0cycw5) + Phosphate
PGP(17:0cycw7/14:0) + Water => PG(17:0cycw7/14:0) + Phosphate
PGP(19:0cycw7/19:0cycw7) + Water => PG(19:0cycw7/19:0cycw7) + Phosphate
PGP(16:0/19:0cycw7) + Water => PG(16:0/19:0cycw7) + Phosphate
PGP(14:0/15:0cycw5) + Water => PG(14:0/15:0cycw5) + Phosphate
PGP(15:0cycw5/14:0) + Water => PG(15:0cycw5/14:0) + Phosphate